One subsystem of halo_metacycmodel_50 (Halo-GEM), a genome-scale metabolic model of an organism that the file does not name: 3 reactions and 3 genes.

- 2-oxoglutarate + L-tyrosine <=> L-glutamate + 3-(4-hydroxyphenyl)pyruvate in the system. L-tyrosine transaminase;tyrosine aminotransferase;L-tyrosine:2-oxoglutarate aminotransferase (EC 2.6.1.27, 2.6.1.5, 2.6.1.57), encoded by g3648.
- oxygen + 3-(4-hydroxyphenyl)pyruvate => CO2 + homogentisate in the system. 4-hydroxyphenylpyruvate dioxygenase (EC 1.13.11.27), encoded by g1666.
- homogentisate + oxygen => 4-maleyl-acetoacetate + H+ in the system. homogentisate 1,2-dioxygenase;homogentisate dioxygenase;homogentisate oxygenase (EC 1.13.11.5), encoded by g1649.

Genes: g1649, g1666, g3648

Subsystem: L-tyrosine degradation I